One subsystem of blankName (saracardoso/Metabolic_Models), a genome-scale metabolic model of Homo sapiens: 17 reactions and 14 genes.

1. MAR03240, EC 1.3.8.7, 1.3.8.8, 1.3.8.9, 1.3.99.-
   (13Z)-eicosenoyl-CoA + FAD => FADH2 + trans,cis-2,13-eicosadienoyl-CoA  (mitochondria)
   Genes: ACADVL or ACADL or ACADM or ACAD9

2. MAR03241, EC 4.2.1.17
   H2O + trans,cis-2,13-eicosadienoyl-CoA => 3(S)-hydroxy-13-cis-eicosenoyl-CoA  (mitochondria)
   Genes: HADHA and EHHADH and ECHS1

3. MAR03242, EC 1.1.1.35, 1.1.1.211
   3(S)-hydroxy-13-cis-eicosenoyl-CoA + NAD+ => 3-oxo-13-cis-eicosenoyl-CoA + H+ + NADH  (mitochondria)
   Genes: HSD17B10 and HADHA and HADH

4. MAR03243, EC 2.3.1.16, 1.1.1.211
   3-oxo-13-cis-eicosenoyl-CoA + CoA => acetyl-CoA + cis-vaccenoyl-CoA  (mitochondria)
   Genes: HADHA and HADHB and ACAA2

5. MAR03244, EC 1.3.8.7, 1.3.8.8, 1.3.8.9, 1.3.99.-
   cis-vaccenoyl-CoA + FAD => FADH2 + trans,cis-octadeca-2,11-dienoyl-CoA  (mitochondria)
   Genes: ACADVL or ACADL or ACADM or ACAD9

6. MAR03245, EC 4.2.1.17
   H2O + trans,cis-octadeca-2,11-dienoyl-CoA => (S)-3-hydroxy-11-cis-octadecenoyl-CoA  (mitochondria)
   Genes: HADHA and EHHADH and ECHS1

7. MAR03246, EC 1.1.1.35, 1.1.1.211
   (S)-3-hydroxy-11-cis-octadecenoyl-CoA + NAD+ => 3-oxo-11-cis-octadecenoyl-CoA + H+ + NADH  (mitochondria)
   Genes: HSD17B10 and HADHA and HADH

8. MAR03247, EC 2.3.1.16, 1.1.1.211
   3-oxo-11-cis-octadecenoyl-CoA + CoA => acetyl-CoA + palmitoleoyl-CoA  (mitochondria)
   Genes: HADHA and HADHB and ACAA2

9. MAR03250, EC 1.3.8.7, 1.3.8.8, 1.3.8.9, 1.3.99.-
   FAD + palmitoleoyl-CoA => FADH2 + trans,cis-hexadeca-2,9-dienoyl-CoA  (mitochondria)
   Genes: ACADVL or ACADL or ACADM or ACAD9
   Evidence: PMID 1047780, 8973539, 11135616

10. MAR03252, EC 4.2.1.17
   H2O + trans,cis-hexadeca-2,9-dienoyl-CoA => (S)-3-hydroxypalmitoleoyl-CoA  (mitochondria)
   Genes: HADHA and EHHADH and ECHS1
   Evidence: PMID 9920399, 10407780, 9568246, 7923814

11. MAR03254, EC 1.1.1.35, 1.1.1.211
   (S)-3-hydroxypalmitoleoyl-CoA + NAD+ => 3-oxopalmitoleoyl-CoA + H+ + NADH  (mitochondria)
   Genes: HSD17B10 and HADHA and HADH
   Evidence: PMID 7923814, 8319713, 11427448, 9920399

12. MAR03256, EC 2.3.1.16, 1.1.1.211
   3-oxopalmitoleoyl-CoA + CoA => (7Z)-tetradecenoyl-CoA + acetyl-CoA  (mitochondria)
   Genes: HADHA and HADHB and ACAA2
   Evidence: PMID 7923814, 9920399, 9568246

13. MAR03258, EC 1.3.8.7, 1.3.8.8, 1.3.8.9, 1.3.99.-
   (7Z)-tetradecenoyl-CoA + FAD => FADH2 + trans,cis-myristo-2,7-dienoyl-CoA  (mitochondria)
   Genes: ACADVL or ACADL or ACADM or ACAD9
   Evidence: PMID 1047780, 8973539, 11135616

14. MAR03260, EC 4.2.1.17
   H2O + trans,cis-myristo-2,7-dienoyl-CoA => cis-(3S)-hydroxytetradec-7-enoyl-CoA  (mitochondria)
   Genes: HADHA and EHHADH and ECHS1
   Evidence: PMID 9568246, 7923814, 9920399, 10407780

15. MAR03262, EC 1.1.1.35, 1.1.1.211
   cis-(3S)-hydroxytetradec-7-enoyl-CoA + NAD+ => 3-oxomyrist-7-enoyl-CoA + H+ + NADH  (mitochondria)
   Genes: HSD17B10 and HADHA and HADH
   Evidence: PMID 8319713, 11427448, 9920399, 7923814

16. MAR03264, EC 2.3.1.16, 1.1.1.211
   3-oxomyrist-7-enoyl-CoA + CoA => (5Z)-dodecenoyl-CoA + acetyl-CoA  (mitochondria)
   Genes: HADHA and HADHB and ACAA2
   Evidence: PMID 9920399, 9568246, 7923814

17. MAR03272, EC 5.3.3.8, 5.3.3.-
   (2E)-dodecenoyl-CoA <=> (5Z)-dodecenoyl-CoA  (mitochondria)
   Genes: ECH1 or ECI1 or ECI2
   Evidence: PMID 8486162
   KEGG R04100; MetaNetX MNXR108657, MNXR97183

Genes: ACADVL, ACADL, ACADM, ACAD9, HADHA, EHHADH, ECHS1, HSD17B10, HADH, HADHB, ACAA2, ECH1, ECI1, ECI2

Subsystem: Beta oxidation of unsaturated fatty acids (n-7) (mitochondrial)